One subsystem of 154046.226 (emmamglass/ProbioticsAndWomensHealth), a genome-scale metabolic model of Hungatella hathewayi: 4 reactions and 2 genes.
The model file names no subsystems; reactions are grouped by the subsystem or pathway that their identifiers have in BiGG, VMH, KEGG or MetaCyc, so a group may be only a fragment of its pathway.
Identifiers like cmq:B840_09730 are KEGG genes, often of other species, which seem to stand in for this genome's matching genes.

1. 4-Methylmuconolactone lyase (decyclizing), EC 5.5.1.1, 5.5.1.7
   4-Methylmuconolactone -> H+ + 3-Methyl-cis,cis-muconate  (cytosol)
   Genes: cmq:B840_09730

2. muconate cycloisomerase, EC 5.5.1.1
   3-Methyl-cis,cis-muconate + H+ <-> 3-Methylmuconolactone  (cytosol)
   Genes: cmq:B840_09730

3. Dienelactone Hydrolase, EC 3.1.1.45
   2-Chloro-5-methyl-cis-dienelactone + H2O <-> 2-Chloro-5-methylmaleylacetate + H+  (cytosol)
   Genes: lgl:AO203_08880

4. Dienelactone Hydrolase, EC 3.1.1.45
   3-Chloro-2-methylmaleylacetate + H+ -> 3-Chloro-2-methyldienelactone + H2O  (cytosol)
   Genes: lgl:AO203_08880

Genes: cmq:B840_09730, lgl:AO203_08880

Subsystem: Toluene degradation